De Novo Triacylglycerol Biosynthesis TG(18:0/16:0/20:2(11Z,14Z)) (SMP0032939, PW033841)

Organism: Homo sapiens
Category: Metabolite Pathway / Metabolic

Summary:
A triglyceride (TG, triacylglycerol, TAG, or triacylglyceride) is an ester derived from glycerol and three fatty acids. Triglycerides are the main constituents of body fat in humans and other animals, as well as vegetable fat. They are also present in the blood to enable the bidirectional transference of adipose fat and blood glucose from the liver, and are a major component of human skin oils. (Wikipedia) De novo biosynthesis of triglycerides is also known as the phosphatidic acid pathway, and it is mainly associated with the liver and adipose tissue. All membrane-localized enzymes are coloured dark green in the image. First, dihydroxyacetone phosphate (or glycerone phosphate) from glycolysis is used by the cytosolic enzyme glycerol-3-phosphate dehydrogenase [NAD(+)] to synthesize sn-glycerol 3-phosphate. Second, the mitochondrial outer membrane enzyme glycerol-3-phosphate acyltransferase esterifies an acyl-group to the sn-1 position of sn-glycerol 3-phosphate to form 1-acyl-sn-glycerol 3-phosphate (lysophosphatidic acid or LPA). The next three steps are localized to the endoplasmic reticulum membrane. The enzyme 1-acyl-sn-glycerol-3-phosphate acyltransferase converts LPA into phosphatidic acid (1,2-diacyl-sn-glycerol 3-phosphate) by esterifying an acyl-group to the sn-2 position of the glycerol backbone. Next, magnesium-dependent phosphatidate phosphatase catalyzes the conversion of phosphatidic acid into diacylglycerol. Last, the enzyme diacylglycerol O-acyltransferase synthesizes triacylglycerol from diacylglycerol and a fatty acyl-CoA.

Proteins:
Glycerol-3-phosphate acyltransferase 1, mitochondrial (GPAM, Q9HCL2); Glycerol-3-phosphate dehydrogenase [NAD(+)], cytoplasmic (GPD1, P21695); 1-acyl-sn-glycerol-3-phosphate acyltransferase alpha (AGPAT1, Q99943); Diacylglycerol O-acyltransferase 1 (DGAT1, O75907); Phosphatidate phosphatase LPIN1 (LPIN1, Q14693)

Metabolites:
Coenzyme A; DG(18:0/16:0/0:0); Dihydroxyacetone phosphate; Eicosadienoyl-CoA; Glycerol 3-phosphate; Hydrogen Ion; LPA(18:0/0:0); NAD; NADH; PA(18:0/16:0); Palmityl-CoA; Phosphate; Stearoyl-CoA; TG(18:0/16:0/20:2(11Z,14Z)); Water

Reactions:
1. NADH + Dihydroxyacetone phosphate + Hydrogen Ion => NAD + Glycerol 3-phosphate; catalyst: Glycerol-3-phosphate dehydrogenase [NAD(+)], cytoplasmic (GPD1)
2. Stearoyl-CoA + Glycerol 3-phosphate => Coenzyme A + LPA(18:0/0:0); catalyst: Glycerol-3-phosphate acyltransferase 1, mitochondrial (GPAM)
3. LPA(18:0/0:0) + Palmityl-CoA => Coenzyme A + PA(18:0/16:0); catalyst: 1-acyl-sn-glycerol-3-phosphate acyltransferase alpha (AGPAT1)
4. Water + PA(18:0/16:0) => Phosphate + DG(18:0/16:0/0:0); catalyst: Phosphatidate phosphatase LPIN1 (LPIN1)
5. Eicosadienoyl-CoA + DG(18:0/16:0/0:0) => Coenzyme A + TG(18:0/16:0/20:2(11Z,14Z)); catalyst: Diacylglycerol O-acyltransferase 1 (DGAT1)

Linked pathways:
Glycolysis via Dihydroxyacetone phosphate

References:
PMID 18238778, PMID 21873652, PMID 16214399, PMID 8944226, PMID 24549054, PMID 7772607, PMID 14702039, PMID 17974005